De Novo Triacylglycerol Biosynthesis TG(22:1(13Z)/22:0/18:4(6Z,9Z,12Z,15Z)) (SMP0023478, PW024353)

Organism: Homo sapiens
Category: Metabolic

Description:
A triglyceride (TG, triacylglycerol, TAG, or triacylglyceride) is an ester derived from glycerol and three fatty acids. Triglycerides are the main constituents of body fat in humans and other animals, as well as vegetable fat. They are also present in the blood to enable the bidirectional transference of adipose fat and blood glucose from the liver, and are a major component of human skin oils. (Wikipedia) De novo biosynthesis of triglycerides is also known as the phosphatidic acid pathway, and it is mainly associated with the liver and adipose tissue. All membrane-localized enzymes are coloured dark green in the image. First, dihydroxyacetone phosphate (or glycerone phosphate) from glycolysis is used by the cytosolic enzyme glycerol-3-phosphate dehydrogenase [NAD(+)] to synthesize sn-glycerol 3-phosphate. Second, the mitochondrial outer membrane enzyme glycerol-3-phosphate acyltransferase esterifies an acyl-group to the sn-1 position of sn-glycerol 3-phosphate to form 1-acyl-sn-glycerol 3-phosphate (lysophosphatidic acid or LPA). The next three steps are localized to the endoplasmic reticulum membrane. The enzyme 1-acyl-sn-glycerol-3-phosphate acyltransferase converts LPA into phosphatidic acid (1,2-diacyl-sn-glycerol 3-phosphate) by esterifying an acyl-group to the sn-2 position of the glycerol backbone. Next, magnesium-dependent phosphatidate phosphatase catalyzes the conversion of phosphatidic acid into diacylglycerol. Last, the enzyme diacylglycerol O-acyltransferase synthesizes triacylglycerol from diacylglycerol and a fatty acyl-CoA.

Proteins:
Glycerol-3-phosphate acyltransferase 1, mitochondrial (GPAM, Q9HCL2); Glycerol-3-phosphate dehydrogenase [NAD(+)], cytoplasmic (GPD1, P21695); 1-acyl-sn-glycerol-3-phosphate acyltransferase alpha (AGPAT1, Q99943); Diacylglycerol O-acyltransferase 1 (DGAT1, O75907); Phosphatidate phosphatase LPIN1 (LPIN1, Q14693)

Metabolites:
Coenzyme A; DG(22:1(13Z)/22:0/0:0); Dihydroxyacetone phosphate; Docosanoyl-CoA; Erucoyl-CoA; Glycerol 3-phosphate; Hydrogen Ion; LPA(22:1(13Z)/0:0); NAD; NADH; PA(22:1(13Z)/22:0); Phosphate; Stearidonoyl-CoA; TG(22:1(13Z)/22:0/18:4(6Z,9Z,12Z,15Z)); Water

Reactions and transport:
1. NADH + Dihydroxyacetone phosphate + Hydrogen Ion => NAD + Glycerol 3-phosphate; catalyst: Glycerol-3-phosphate dehydrogenase [NAD(+)], cytoplasmic (GPD1)
2. Glycerol 3-phosphate + Erucoyl-CoA => Coenzyme A + LPA(22:1(13Z)/0:0); catalyst: Glycerol-3-phosphate acyltransferase 1, mitochondrial (GPAM)
3. LPA(22:1(13Z)/0:0) + Docosanoyl-CoA => Coenzyme A + PA(22:1(13Z)/22:0); catalyst: 1-acyl-sn-glycerol-3-phosphate acyltransferase alpha (AGPAT1)
4. Water + PA(22:1(13Z)/22:0) => DG(22:1(13Z)/22:0/0:0) + Phosphate; catalyst: Phosphatidate phosphatase LPIN1 (LPIN1)
5. DG(22:1(13Z)/22:0/0:0) + Stearidonoyl-CoA => Coenzyme A + TG(22:1(13Z)/22:0/18:4(6Z,9Z,12Z,15Z)); catalyst: Diacylglycerol O-acyltransferase 1 (DGAT1)

Linked pathways:
Glycolysis via Dihydroxyacetone phosphate

References:
PMID 18238778, PMID 21873652, PMID 16214399, PMID 8944226, PMID 24549054, PMID 7772607, PMID 14702039, PMID 17974005